One subsystem of The Consensus Genome-Scale Metabolic Model of Yeast (hongzhonglu/digital_cell_course), a genome-scale metabolic model of Saccharomyces cerevisiae S288C: 24 reactions and 25 genes.

- ATP + L-alanine + tRNA(Ala) => Ala-tRNA(Ala) + AMP + diphosphate in the cytoplasm. alanyl-tRNA synthetase (EC 6.1.1.7), encoded by ALA1. PMID 7761427. KEGG R03038; MetaNetX MNXR107903.
- ATP + L-arginine + tRNA(Arg) => AMP + Arg-tRNA(Arg) + diphosphate in the cytoplasm. arginyl-tRNA synthetase (EC 6.1.1.19), encoded by YDR341C. KEGG R03646; MetaNetX MNXR95950.
- ATP + L-asparagine + tRNA(Asn) => AMP + Asn-tRNA(Asn) + diphosphate in the cytoplasm. Asparaginyl-tRNA synthetase (EC 6.1.1.22), encoded by DED81. PMID 9605503. KEGG R03648; MetaNetX MNXR96064.
- ATP + L-aspartate + tRNA(Asp) => AMP + Asp-tRNA(Asp) + diphosphate in the cytoplasm. Aspartyl-tRNA synthetase (EC 6.1.1.12), encoded by DPS1. PMID 3902099. KEGG R05577; MetaNetX MNXR96101.
- ATP + L-aspartate + tRNA(Asp) => AMP + Asp-tRNA(Asp) + diphosphate in the mitochondrion. Aspartyl-tRNA synthetase (EC 6.1.1.12), encoded by MSD1. PMID 2668951. KEGG R05577; MetaNetX MNXR96101.
- ATP + L-cysteine + tRNA(Cys) => AMP + Cys-tRNA(Cys) + diphosphate in the cytoplasm. cysteinyl-tRNA synthetase (EC 6.1.1.16), encoded by CRS1. PMID 9523015. KEGG R03650; MetaNetX MNXR97018.
- ATP + L-glutamine + tRNA(Gln) => AMP + diphosphate + Gln-tRNA(Gln) in the cytoplasm. glutaminyl-tRNA synthetase (EC 6.1.1.18), encoded by GLN4. PMID 2991203. KEGG R03652; MetaNetX MNXR100257.
- ATP + L-glutamate + tRNA(Glu) => AMP + diphosphate + Glu-tRNA(Glu) in the cytoplasm. glutamyl-tRNA synthetase (EC 6.1.1.17), encoded by GUS1. KEGG R05578; MetaNetX MNXR100295.
- ATP + L-glycine + tRNA(Gly) => AMP + diphosphate + Gly-tRNA(Gly) in the cytoplasm. glycyl-tRNA synthetase (EC 6.1.1.14), encoded by GRS1 or GRS2. PMID 10874035. KEGG R03654; MetaNetX MNXR100365.
- ATP + L-histidine + tRNA(His) => AMP + diphosphate + His-tRNA(His) in the cytoplasm. histidyl-tRNA synthetase (EC 6.1.1.21), encoded by HTS1. PMID 1459448. KEGG R03655; MetaNetX MNXR100643.
- ATP + L-histidine + tRNA(His) => AMP + diphosphate + His-tRNA(His) in the mitochondrion. histidyl-tRNA synthetase (EC 6.1.1.21), encoded by HTS1. PMID 1459448. KEGG R03655; MetaNetX MNXR100643.
- ATP + L-isoleucine + tRNA(Ile) => AMP + diphosphate + Ile-tRNA(Ile) in the cytoplasm. isoleucyl-tRNA synthetase (EC 6.1.1.5), encoded by ILS1. PMID 7619074. KEGG R03656; MetaNetX MNXR100820.
- ATP + L-leucine + tRNA(Leu) => AMP + diphosphate + Leu-tRNA(Leu) in the cytoplasm. leucyl-tRNA synthetase (EC 6.1.1.4), encoded by CDC60. PMID 9742237. KEGG R03657; MetaNetX MNXR101053.
- ATP + L-lysine + tRNA(Lys) => AMP + diphosphate + Lys-tRNA(Lys) in the cytoplasm. lysyl-tRNA synthetase (EC 6.1.1.6), encoded by KRS1. PMID 2903861. KEGG R03658; MetaNetX MNXR101264.
- ATP + L-lysine + tRNA(Lys) => AMP + diphosphate + Lys-tRNA(Lys) in the mitochondrion. lysyl-tRNA synthetase (EC 6.1.1.6), encoded by MSK1. PMID 2016746. KEGG R03658; MetaNetX MNXR101264.
- ATP + L-methionine + tRNA(Met) => AMP + diphosphate + Met-tRNA(Met) in the cytoplasm. methionyl-tRNA synthetase (EC 6.1.1.10), encoded by MES1. PMID 6304034. KEGG R03659; MetaNetX MNXR101488.
- ATP + L-phenylalanine + tRNA(Phe) => AMP + diphosphate + Phe-tRNA(Phe) in the cytoplasm. phenylalanyl-tRNA synthetase (EC 6.1.1.20), encoded by FRS2 and FRS1. PMID 3049607. KEGG R03660; MetaNetX MNXR102634.
- ATP + L-proline + tRNA(Pro) => AMP + diphosphate + Pro-tRNA(Pro) in the cytoplasm. prolyl-tRNA synthetase (EC 6.1.1.15), encoded by YHR020W. KEGG R03661; MetaNetX MNXR103208. model.S(601,719) curated (PR #222)
- ATP + L-serine + tRNA(Ser) => AMP + diphosphate + Ser-tRNA(Ser) in the cytoplasm. seryl-tRNA synthetase (EC 6.1.1.11), encoded by SES1 or DIA4. PMID 3031581. KEGG R03662; MetaNetX MNXR104350.
- ATP + L-threonine + tRNA(Thr) => AMP + diphosphate + Thr-tRNA(Thr) in the cytoplasm. threonyl-tRNA synthetase (EC 6.1.1.3), encoded by THS1. PMID 2995918. KEGG R03663; MetaNetX MNXR104848.
- ATP + L-tryptophan + tRNA(Trp) => AMP + diphosphate + Trp-tRNA(Trp) in the cytoplasm. tryptophanyl-tRNA synthetase (EC 6.1.1.2), encoded by WRS1. PMID 9046085. KEGG R03664; MetaNetX MNXR104948.
- ATP + L-tyrosine + tRNA(Tyr) => AMP + diphosphate + Tyr-tRNA(Tyr) in the cytoplasm. tyrosyl-tRNA synthetase (EC 6.1.1.1), encoded by TYS1. PMID 8509419. KEGG R02918; MetaNetX MNXR105001.
- ATP + L-valine + tRNA(Val) => AMP + diphosphate + Val-tRNA(Val) in the cytoplasm. valyl-tRNA synthetase (EC 6.1.1.9), encoded by VAS1. PMID 3294828. KEGG R03665; MetaNetX MNXR105186.
- ATP + L-valine + tRNA(Val) => AMP + diphosphate + Val-tRNA(Val) in the mitochondrion. valyl-tRNA synthetase (EC 6.1.1.9), encoded by VAS1. PMID 3294828. KEGG R03665; MetaNetX MNXR105186.

Subsystem: tRNA metabolism